Tryptophan metabolism in Granulibacter bethesdensis CGDNIH1
Subsystem of KBase model GCF_000014285.1, a genome-scale metabolic model of Granulibacter bethesdensis CGDNIH1. It holds 3 reactions and 3 genes.
The model file names no subsystems; reactions are grouped by the subsystem or pathway that their identifiers have in BiGG, VMH, KEGG or MetaCyc, so a group may be only a fragment of its pathway.

1. L-Tryptophan decarboxy-lyase, EC 4.1.1.105, 4.1.1.28
   L-Tryptophan + H+ => CO2 + Tryptamine  (cytosol)
   Genes: GBCGDNIH1_RS03670
   KEGG R00685

2. 3-(indol-3-yl)pyruvate carboxy-lyase [(2-indol-3-yl)acetaldehyde-forming], EC 4.1.1.43, 4.1.1.74
   H+ + Indolepyruvate => CO2 + Indoleacetaldehyde  (cytosol)
   Genes: GBCGDNIH1_RS03670
   KEGG R01974

3. Indole-3-acetamide amidohydrolase, EC 3.5.1.4
   H2O + Indole-3-acetamide => NH3 + Indoleacetate  (cytosol)
   Genes: GBCGDNIH1_RS01705 and GBCGDNIH1_RS09300
   KEGG R03096

Genes: GBCGDNIH1_RS03670, GBCGDNIH1_RS01705, GBCGDNIH1_RS09300